One subsystem of AGORA2 Salmonella enterica subsp enterica serovar Typhimurium str STm6, a genome-scale metabolic model of Salmonella enterica subsp enterica serovar Typhimurium str STm6, version 2.01: 77 reactions and 72 genes.

reaction | equation | compartment | EC | gene rule | PMID
2,3-Cyclic UMP 3-nucleotidohydrolase | 2,3-cyclic UMP(1-) + H2O -> 3-UMP(2-) + H+ | cytosol | 3.1.4.16 | B575_RS41910 or WP_001743107.1 | -
2,3-Cyclic CMP 3-nucleotidohydrolase | 2,3-Cyclic CMP + H2O -> 3-cmp + H+ | cytosol | 3.1.4.16 | B575_RS41910 or WP_001743107.1 | -
2,3-Cyclic AMP 3-nucleotidohydrolase | 2,3-Cyclic AMP + H2O -> 3-AMP(2-) + H+ | cytosol | 3.1.4.16 | WP_001743107.1 or B575_RS41910 | -
2,3-Cyclic GMP 3-nucleotidohydrolase | 2,3-Cyclic GMP + H2O -> 3-GMP + H+ | cytosol | 3.1.4.16 | B575_RS41910 or WP_001743107.1 | -
Adenylate Kinase | AMP + ATP <-> 2 ADP | cytosol | 2.7.4.3 | WP_001220237.1 or B575_RS52560 or B575_RS49650 | -
Adenylate Cyclase | ATP -> 3,5-cyclic AMP(1-) + Diphosphate | cytosol | 4.6.1.1 | (B575_RS46840 or B575_RS34135 or WP_000281718.1) or (WP_000281718.1 or B575_RS34135 or B575_RS46840) | -
3, 5-Cyclic-Nucleotide Phosphodiesterase | 3,5-cyclic AMP(1-) + H2O -> AMP + H+ | cytosol | 3.1.4.17, 3.1.4.53 | B575_RS46935 | -
ADPribose Diphosphatase | ADPribose + H2O -> AMP + 2 H+ + alpha-D-Ribose 5-phosphate | cytosol | 3.6.1.13 | B575_RS46925 | -
AMP nucleosidase | AMP + H2O -> Adenine + alpha-D-Ribose 5-phosphate | cytosol | 3.2.2.4 | WP_000428191.1 or B575_RS45330 | -
Purine-Nucleoside Phosphorylase (Adenosine) | Adenosine + phosphate <-> Adenine + alpha-D-Ribose 1-phosphate | cytosol | 2.4.2.1 | B575_RS42710 or B575_RS46210 or (WP_001119761.1 or WP_000224870.1) | -
Purine-Nucleoside Phosphorylase (Xanthosine) | phosphate + xanthosine <-> alpha-D-Ribose 1-phosphate + Xanthine | cytosol | 2.4.2.-, 2.4.2.1 | B575_RS42710 or B575_RS46210 or (WP_000224870.1 or WP_001119761.1) | -
Ap4A hydrolase | P(1),P(4)-bis(5-adenosyl) tetraphosphate(4-) + H2O -> 2 ADP + 2 H+ | cytosol | 3.6.1.41 | B575_RS43950 | -
3, 5-Bisphosphate Nucleotidase | H2O + adenosine 3,5-bismonophosphate(4-) -> AMP + phosphate | cytosol | 3.1.3.7, 3.1.3.97 | B575_RS41915 or WP_001241924.1 | -
3,5-Cyclic-nucleotide 5-nucleotidohydrolase | 3,5-Cyclic nucleotide + H2O <-> Nucleoside 5-phosphate | cytosol | - | B575_RS46935 | -
ATPcytidine 5-Phosphotransferase | ATP + Cytidine -> ADP + CMP + H+ | cytosol | 2.7.1.213, 2.7.1.48 | B575_RS44775 or WP_000132082.1 or (B575_RS39225 or WP_000806780.1) | -
cytidine kinase (GTP) | Cytidine + GTP -> CMP + GDP + H+ | cytosol | 2.7.1.213, 2.7.1.48 | B575_RS44775 or WP_000132082.1 or (B575_RS39225 or WP_000806780.1) | -
Cytidylate Kinase (CMP) | ATP + CMP <-> ADP + CDP | cytosol | 2.7.4.14, 2.7.4.25 | WP_000125006.1 or B575_RS40695 | -
Nucleoside-Diphosphate Kinase (ATP:CDP) | ATP + CDP <-> ADP + CTP | cytosol | 2.7.4.6 | B575_RS32045 or WP_000963846.1 | -
dCTP deaminase | CTP + H2O + H+ -> Ammonium + UTP | cytosol | 3.5.4.13 | B575_RS44780 or WP_001234783.1 | -
CTP Synthase (NH3) | ATP + Ammonium + UTP -> ADP + CTP + 2 H+ + phosphate | cytosol | 6.3.4.2 | B575_RS39100 or (WP_000207654.1 or B575_RS46410) | -
ribonucleoside-triphosphate reductase (CTP) | CTP + Reduced thioredoxin -> dCTP + H2O + Oxidized thioredoxin | cytosol | 1.17.4.2 | B575_RS42145 | -
dCTP deaminase | dCTP + H2O + H+ -> dUTP + Ammonium | cytosol | 3.5.4.13 | WP_001234783.1 or B575_RS44780 | -
Nucleoside-Diphosphate Kinase (ATP:dUDP) | ATP + dUDP <-> ADP + dUTP | cytosol | 2.7.4.6 | B575_RS32045 or WP_000963846.1 | -
Nucleoside-Diphosphate Kinase (ATP:dCDP) | ATP + dCDP <-> ADP + dCTP | cytosol | 2.7.4.6 | B575_RS32045 or WP_000963846.1 | -
UTPcytidine 5-phosphotransferase | Cytidine + UTP -> CMP + H+ + UDP | cytosol | 2.7.1.48 | B575_RS44775 or WP_000132082.1 or (B575_RS39225 or WP_000806780.1) | -
Nucleoside-Diphosphate Kinase (ATP:UDP) | ATP + UDP <-> ADP + UTP | cytosol | 2.7.4.6 | B575_RS32045 or WP_000963846.1 | -
ribonucleoside-triphosphate reductase (UTP) | Reduced thioredoxin + UTP -> dUTP + H2O + Oxidized thioredoxin | cytosol | 1.17.4.2 | B575_RS42145 | -
Ribonucleoside-Diphosphate Reductase (CDP) | CDP + Reduced thioredoxin -> dCDP + H2O + Oxidized thioredoxin | cytosol | 1.17.4.1 | B575_RS29800 or (B575_RS38375 and B575_RS38380 and B575_RS38370) or B575_RS29795 | -
Cytidylate Kinase (dCMP) | ATP + dCMP <-> ADP + dCDP | cytosol | 2.7.4.13, 2.7.4.14, 2.7.4.25 | WP_000125006.1 or B575_RS40695 | -
Deoxyguanylate Kinase (dGMP:ATP) | ATP + dGMP <-> ADP + dGDP | cytosol | 2.7.4.12, 2.7.4.13, 2.7.4.8 | (WP_000046969.1 or B575_RS29310) or (WP_000046969.1 or B575_RS29310) | -
Nucleoside-Diphosphate Kinase (ATP:dGDP) | ATP + dGDP <-> ADP + dGTP | cytosol | 2.7.4.6 | B575_RS32045 or WP_000963846.1 | -
Nucleoside triphosphate tripolyhydrolase | dGTP + H2O -> Deoxyguanosine + triphosphate(5-) | cytosol | 3.1.5.1 | WP_000146443.1 | -
adenylate kinase (Inorganic triphosphate) | AMP + triphosphate(5-) <-> ADP + Diphosphate | cytosol | 2.7.4.3 | WP_001220237.1 or B575_RS52560 or B575_RS49650 | -
Deoxyuridine Kinase (ATP:Deoxyuridine) | ATP + Deoxyuridine -> ADP + dUMP + H+ | cytosol | 2.7.1.145, 2.7.1.21 | (B575_RS36925 or WP_000068097.1) or WP_001173663.1 | -
Thymidylate Synthase | dUMP + 5,10-Methylenetetrahydrofolate -> 7,8-Dihydrofolate + dTMP | cytosol | 2.1.1.45 | B575_RS39350 or WP_000816247.1 | -
DTMP Kinase | ATP + dTMP -> ADP + dTDP | cytosol | 2.7.4.12, 2.7.4.13, 2.7.4.9 | WP_000535399.1 or B575_RS31005 | -
Nucleoside-Diphosphate Kinase (ATP:dTDP) | ATP + dTDP <-> ADP + dTTP | cytosol | 2.7.4.6 | B575_RS32045 or WP_000963846.1 | -
ATP:dUMP Phosphotransferase | ATP + dUMP <-> ADP + dUDP | cytosol | 3.2.1.18 | B575_RS29310 or WP_000046969.1 | -
Deoxyuridine Phosphorylase | Deoxyuridine + phosphate <-> 2-Deoxy-D-ribose 1-phosphate + uracil | cytosol | 2.4.2.1, 2.4.2.2, 2.4.2.3, 2.4.2.4 | B575_RS42710 or (WP_000224870.1 or WP_001119761.1) | -
guanosine-5-triphosphate,3-diphosphate diphosphatase | Guanosine 3-diphosphate 5-triphosphate + H2O -> H+ + phosphate + Guanosine 3,5-bis(diphosphate) | cytosol | 3.6.1.40 | B575_RS34270 or WP_001089447.1 | -
guanosine-3,5-bis(diphosphate) 3-diphosphatase | H2O + Guanosine 3,5-bis(diphosphate) -> GDP + Diphosphate | cytosol | 3.1.7.2 | B575_RS29320 or B575_RS39120 | -
GTP:GTP guanylyltransferase | 2 GTP + H+ <-> Bis(5-guanosyl) tetraphosphate/GppppG + Diphosphate | cytosol | - | WP_000353754.1 | -
Inosine hydrolase | H2O + Inosine -> Hypoxanthine + D-ribose | cytosol | 3.2.2.8 | B575_RS43100 | -
Nucleoside-Diphosphate Kinase (ATP:GDP) | ATP + GDP <-> ADP + GTP | cytosol | 2.7.4.6 | B575_RS32045 or WP_000963846.1 | -
Nucleoside-Diphosphate Kinase (ATP:DIDP) | ATP + dIDP <-> ADP + dITP(4-) | cytosol | 2.7.4.6 | WP_000963846.1 | -
ATP:nucleoside-phosphate phosphotransferase | ATP + Nucleoside phosphate <-> ADP + Nucleoside diphosphate | cytosol | - | WP_000046969.1 or B575_RS29310 | -
5-Nucleotidase (dAMP) | dAMP(2-) + H2O -> 2-deoxyadenosine + phosphate | cytosol | 3.1.3.5, 3.1.3.89 | B575_RS32470 or B575_RS49680 or B575_RS43020 | -
Deoxyadenosine Deaminase | 2-deoxyadenosine + H2O + H+ -> Deoxyinosine + Ammonium | cytosol | 3.5.4.4 | B575_RS33130 or WP_000565569.1 | -
5-Nucleotidase (AMP) | AMP + H2O -> Adenosine + phosphate | cytosol | 3.1.3.5 | B575_RS43020 or B575_RS32470 or B575_RS49680 | -
Adenosine Kinase | Adenosine + ATP -> ADP + AMP + H+ | cytosol | 2.7.1.20, 2.7.1.74 | WP_001270913.1 or B575_RS43690 | -
5-Nucleotidase (dGMP) | dGMP + H2O -> Deoxyguanosine + phosphate | cytosol | 3.1.3.5, 3.1.3.89 | B575_RS43020 or B575_RS32470 or B575_RS49680 | -
3, 5-Cyclic-Nucleotide Phosphodiesterase | 3,5-cyclic GMP(1-) + H2O -> GMP + H+ | cytosol | 3.1.4.17, 3.1.4.35 | B575_RS46935 | -
Guanylate Kinase (GMP:ATP) | ATP + GMP <-> ADP + GDP | cytosol | 2.7.4.8 | (B575_RS29310 or WP_000046969.1) or (WP_000046969.1 or B575_RS29310) | -
guanylate kinase (GMPdATP) | dATP + GMP <-> dADP + GDP | cytosol | 2.7.4.8 | B575_RS29310 or WP_000046969.1 | -
Nucleoside-Diphosphate Kinase (ATP:dADP) | ATP + dADP <-> ADP + dATP | cytosol | 2.7.4.6 | B575_RS32045 or WP_000963846.1 | -
ATP:AMP Phosphotransferase Ec:2.7.4.11 | ATP + dAMP(2-) <-> ADP + dADP | cytosol | 2.7.4.11 | B575_RS52560 or B575_RS49650 or WP_001220237.1 | -
GMP Reductase | GMP + 2 H+ + NADPH -> IMP + NADP+ + Ammonium | cytosol | 1.7.1.7 | B575_RS43685 | -
Adenylosuccinate Synthase | L-aspartate + GTP + IMP -> N6-(1,2-Dicarboxyethyl)-AMP + GDP + 2 H+ + phosphate | cytosol | 6.3.4.4 | B575_RS41740 or WP_000527972.1 | -
IMP Dehydrogenase | H2O + IMP + NAD+ -> H+ + NADH + Xanthosine 5-phosphate | cytosol | 1.1.1.205 | B575_RS33305 or WP_000944174.1 | -
5-Nucleotidase (XMP) | H2O + Xanthosine 5-phosphate -> phosphate + xanthosine | cytosol | 3.1.3.5 | B575_RS32470 or B575_RS49680 or B575_RS43020 | -
Xanthosine hydrolase | H2O + xanthosine -> D-ribose + Xanthine | cytosol | 3.2.2.8 | B575_RS43100 | -
Guanosine Aminohydrolase | Guanosine + H2O + H+ <-> Ammonium + xanthosine | cytosol | 3.5.4.15 | B575_RS44985 | -
5-Nucleotidase (GMP) | GMP + H2O -> Guanosine + phosphate | cytosol | 3.1.3.5 | B575_RS32470 or B575_RS49680 or B575_RS43020 | -
Guanosine ribohydrolase | Guanosine + H2O -> Guanine + D-ribose | cytosol | 3.2.2.1 | B575_RS43100 | -
guanosine kinase | ATP + Guanosine -> ADP + GMP + H+ | cytosol | 2.7.1.73 | B575_RS49665 | -
Ribonucleoside-Diphosphate Reductase (ADP) | ADP + Reduced thioredoxin -> dADP + H2O + Oxidized thioredoxin | cytosol | 1.17.4.1 | B575_RS29800 or (B575_RS38380 and B575_RS38370 and B575_RS38375) or B575_RS29795 | -
Ribonucleoside-Diphosphate Reductase (GDP) | GDP + Reduced thioredoxin -> dGDP + H2O + Oxidized thioredoxin | cytosol | 1.17.4.1 | B575_RS29800 or (B575_RS38375 and B575_RS38380 and B575_RS38370) or B575_RS29795 | -
Ribonucleoside-Diphosphate Reductase (UDP) | Reduced thioredoxin + UDP -> dUDP + H2O + Oxidized thioredoxin | cytosol | 1.17.4.1 | B575_RS29800 or (B575_RS38375 and B575_RS38380 and B575_RS38370) or B575_RS29795 | -
ribonucleoside-triphosphate reductase (ATP) | ATP + Reduced thioredoxin -> dATP + H2O + Oxidized thioredoxin | cytosol | 1.17.4.2 | B575_RS42145 | -
ribonucleoside-triphosphate reductase (GTP) | GTP + Reduced thioredoxin -> dGTP + H2O + Oxidized thioredoxin | cytosol | 1.17.4.2 | B575_RS42145 | -
Sulfate Adenylyltransferase | ATP + H+ + sulfate -> 5-adenylyl sulfate(2-) + Diphosphate | cytosol | 2.7.7.4 | (WP_000372384.1 or B575_RS39010) or B575_RS39005 | -
Adenylyl-Sulfate Kinase | 5-adenylyl sulfate(2-) + ATP -> ADP + H+ + Phosphoadenosine phosphosulfate | cytosol | 2.7.1.25 | B575_RS39000 | -
3, 5-Bisphosphate Nucleotidase (Paps) | H2O + Phosphoadenosine phosphosulfate -> 5-adenylyl sulfate(2-) + phosphate | cytosol | 3.1.3.7 | WP_001241924.1 | -
Thymidine Kinase (ATP:Thymidine) | ATP + Thymidine -> ADP + dTMP + H+ | cytosol | 2.7.1.145, 2.7.1.21 | (B575_RS36925 or WP_000068097.1) or WP_001173663.1 | -
UMP Kinase | ATP + UMP <-> ADP + UDP | cytosol | 2.7.4.14, 2.7.4.22, 2.7.4.4 | (WP_001220237.1 or B575_RS49650 or B575_RS52560) or (B575_RS29310 or WP_000046969.1) | -
ITPcytidine 5-phosphotransferase | Cytidine + ITP(3-) -> CMP + H+ + IDP(3-) | cytosol | 2.7.4.14 | (WP_000125006.1 or B575_RS40695) or (B575_RS39225 or WP_000806780.1) | -
Nucleoside-Diphosphate Kinase (ATP:IDP) | ATP + IDP(3-) <-> ADP + ITP(3-) | cytosol | 2.7.4.6 | B575_RS32045 or WP_000963846.1 | -

Genes: B575_RS41910, WP_001743107.1, WP_001220237.1, B575_RS52560, B575_RS49650, B575_RS46840, B575_RS34135, WP_000281718.1, WP_001270913.1, B575_RS43690, B575_RS46925, B575_RS39000, B575_RS41740, WP_000527972.1, WP_000428191.1, B575_RS45330, B575_RS43950, B575_RS41915, WP_001241924.1, B575_RS46935, B575_RS39100, WP_000207654.1, B575_RS46410, B575_RS44775, WP_000132082.1, B575_RS39225, WP_000806780.1, WP_000125006.1, B575_RS40695, B575_RS33130, WP_000565569.1, WP_001234783.1, B575_RS44780, WP_000046969.1, B575_RS29310, WP_000535399.1, B575_RS31005, B575_RS36925, WP_000068097.1, WP_001173663.1, B575_RS42710, WP_000224870.1, WP_001119761.1, B575_RS43685, B575_RS43100, B575_RS49665, B575_RS34270, WP_001089447.1, WP_000353754.1, B575_RS33305, WP_000944174.1, B575_RS32045, WP_000963846.1, B575_RS32470, B575_RS49680, B575_RS43020, WP_000146443.1, B575_RS29320, B575_RS39120, B575_RS46210, B575_RS29800, B575_RS38380, B575_RS38370, B575_RS38375, B575_RS29795, B575_RS42145, WP_000372384.1, B575_RS39010, B575_RS39005, B575_RS39350, WP_000816247.1, B575_RS44985

Subsystem: Nucleotide interconversion